Thiamine metabolism in Gardnerella vaginalis
Subsystem of 2702.336 (emmamglass/Gardnerella_Pangenome), a genome-scale metabolic model of Gardnerella vaginalis. It holds 8 reactions and 6 genes.
The model file names no subsystems; reactions are grouped by the subsystem or pathway that their identifiers have in BiGG, VMH, KEGG or MetaCyc, so a group may be only a fragment of its pathway.
Identifiers like gva:HMPREF0424_1286 are KEGG genes, often of other species, which seem to stand in for this genome's matching genes.

reaction | equation | compartment | EC | gene rule | PMID
rxn07295_c: glycine oxidase | Glycine => Iminoglycine + 2 H+ | cytosol | 1.4.3.19 | gva:HMPREF0424_1286 | -
rxn02485_c: rxn02485 | Toxopyrimidine => AIR | cytosol | - | gva:HMPREF0424_0892 | -
rxn31983_c: Hydroxyethylthiazole Kinase | 4-Methyl-5--2-hydroxyethyl-thiazole + ATP <=> 4-Methyl-5--2-phosphoethyl-thiazole + ADP + H+ | cytosol | 2.7.1.50 | gva:HMPREF0424_1158 | -
rxn28046_c: Hydroxymethylpyrimidine Kinase (Phosphorylating) | ATP + Toxopyrimidine <=> ADP + H+ + 4-Amino-5-phosphomethyl-2-methylpyrimidine | cytosol | 2.7.1.49 | gva:HMPREF0424_1159 | -
rxn28109_c: Hydroxymethylpyrimidine Phosphokinase | 4-Amino-5-phosphomethyl-2-methylpyrimidine + ATP <=> 4-Amino-2-methyl-5-diphosphomethylpyrimidine + ADP | cytosol | 2.7.4.7 | gva:HMPREF0424_1159 | -
rxn32226_c: Thiamine Pyrophosphokinase | Thiamin + ATP <=> TPP + AMP + H+ | cytosol | 2.7.6.2 | gva:HMPREF0424_0473 | -
rxn31790_c: Thiamin Diphosphate Phosphohydrolase | H2O + TPP <=> Phosphate + H+ + Thiamine phosphate | cytosol | 3.6.1.15 | psuu:Psuf_007680 | -
rxn33098_c: Rxnqt-4191.D | Thiamine phosphate + H2O => Phosphate + H+ + Thiamin | cytosol | 3.1.3.-, 3.1.3.100, 3.1.3.2 | psuu:Psuf_007680 | -